AGORA2 Blautia nov ERR2230072: Glycerophospholipid metabolism (part 1 of 2)
Organism: Blautia nov ERR2230072
165 reactions and 24 genes.

- 14-methyl-hexa-decanoyl-ACP + CoA <-> acyl carrier protein + fa12coa,Anteiso-C17:0 CoA Anteisoheptadecanoyl-CoA in the cytosol. 14-methyl-hexa-decanoyl-ACP[acyl-carrier-protein] transferase (EC 2.3.1.180), encoded by ERR2230072.contigs.RAST.CDS.724.
- 2-methylbutanoyl-CoA(4-) + acyl carrier protein <-> 2-methylbutanoyl-ACP,2-methylbutyryl-ACP + CoA in the cytosol. 2-methylbutanoyl-CoA[acyl-carrier-protein] transferase (EC 2.3.1.180), encoded by ERR2230072.contigs.RAST.CDS.724.
- 12-methyl-tetra-decanoyl-ACP + CoA <-> acyl carrier protein + fa4coa,Anteiso-C15:0 CoA Anteisopentadecanoyl-CoA in the cytosol. 12-methyl-tetra-decanoyl-ACP[acyl-carrier-protein] transferase (EC 2.3.1.180), encoded by ERR2230072.contigs.RAST.CDS.724.
- acyl carrier protein + isobutyryl-CoA(4-) <-> 2-methylpropionyl-ACP,isobutyryl-ACP + CoA in the cytosol. 2-methylpropionyl-CoA[acyl-carrier-protein] transferase (EC 2.3.1.180), encoded by ERR2230072.contigs.RAST.CDS.724.
- 14-methyl-pentadecanoyl-ACP + CoA <-> acyl carrier protein + fa6coa,Iso-C16:0 CoA Isohexadecanoyl-CoA in the cytosol. 14-methyl-pentadecanoyl-ACP[acyl-carrier-protein] transferase (EC 2.3.1.180), encoded by ERR2230072.contigs.RAST.CDS.724.
- 15-methyl-hexa-decanoyl-ACP + CoA <-> acyl carrier protein + fa11coa, Iso-C17:0 CoA Isoheptadecanoyl-CoA in the cytosol. 15-methyl-hexa-decanoyl-ACP[acyl-carrier-protein] transferase (EC 2.3.1.180), encoded by ERR2230072.contigs.RAST.CDS.724.
- 13-methyl-tetra-decanoyl-ACP + CoA <-> acyl carrier protein + fa3coa,Iso-C15:0 CoA Isopentadecanoyl-CoA in the cytosol. 13-methyl-tetra-decanoyl-ACP[acyl-carrier-protein] transferase (EC 2.3.1.180), encoded by ERR2230072.contigs.RAST.CDS.724.
- 12-methyl-tridecanoyl-ACP + CoA <-> acyl carrier protein + fa1coa,Iso-C14:0 CoA Isotetradecanoyl-CoA in the cytosol. 12-methyl-tridecanoyl-ACP[acyl-carrier-protein] transferase (EC 2.3.1.180), encoded by ERR2230072.contigs.RAST.CDS.724.
- acyl carrier protein + Isovaleryl-CoA <-> 3-methylbutanoyl-ACP,isovaleryl-ACP + CoA in the cytosol. 3-methylbutanoyl-CoA[acyl-carrier-protein] transferase (EC 2.3.1.180), encoded by ERR2230072.contigs.RAST.CDS.724.
- CoA + Palmitoyl-ACP (n-C16:0ACP) <-> acyl carrier protein + Palmitoyl-CoA (n-C16:0CoA) in the cytosol. hexadecanoyl-ACP[acyl-carrier-protein] transferase (EC 2.3.1.180), encoded by ERR2230072.contigs.RAST.CDS.724.
- CoA + Octadecanoyl-ACP (n-C18:0ACP) <-> acyl carrier protein + Stearoyl-CoA (n-C18:0CoA) in the cytosol. stearyl-ACP[acyl-carrier-protein] transferase (EC 2.3.1.180), encoded by ERR2230072.contigs.RAST.CDS.724.
- CoA + Myristoyl-ACP (n-C14:0ACP) <-> acyl carrier protein + Tetradecanoyl-CoA (n-C14:0CoA) in the cytosol. tetradecanoyl-ACP[acyl-carrier-protein] transferase (EC 2.3.1.180), encoded by ERR2230072.contigs.RAST.CDS.724.
- 1-tetradecanoyl-sn-glycerol 3-phosphate + Tetradecanoyl-CoA (n-C14:0CoA) -> CoA + 1,2-ditetradecanoyl-sn-glycerol 3-phosphate in the cytosol. myristoyl-1-acylglycerol-3-phosphate O-acyltransferase (EC 2.3.1.51), encoded by ERR2230072.contigs.RAST.CDS.962 or ERR2230072.contigs.RAST.CDS.2221.
- CTP + H+ + 1,2-ditetradecanoyl-sn-glycerol 3-phosphate -> CDP-1,2-ditetradecanoylglycerol + Diphosphate in the cytosol. CDP-diacylglycerol synthetase (n-C14:0) (EC 2.7.7.41), encoded by ERR2230072.contigs.RAST.CDS.2046.
- CDP-1,2-ditetradecanoylglycerol + Glycerol 3-phosphate -> CMP + H+ + Phosphatidylglycerophosphate (ditetradecanoyl, n-C14:0) in the cytosol. Phosphatidylglycerol synthase (n-C14:0) (EC 2.7.8.5), encoded by ERR2230072.contigs.RAST.CDS.3215 or ERR2230072.contigs.RAST.CDS.202 or ERR2230072.contigs.RAST.CDS.631.
- H2O + Phosphatidylglycerophosphate (ditetradecanoyl, n-C14:0) -> Phosphatidylglycerol (ditetradecanoyl, n-C14:0) + phosphate in the cytosol. phosphatidylglycerol phosphate phosphatase (n-C14:0) (EC 3.1.3.27), encoded by ERR2230072.contigs.RAST.CDS.668.
- 2 Phosphatidylglycerol (ditetradecanoyl, n-C14:0) <-> cardiolipin (tetratetradecanoyl, n-C14:0) + Glycerol in the cytosol. myristoyl-cardiolipin synthase (EC 2.7.8.-), encoded by ERR2230072.contigs.RAST.CDS.197 or ERR2230072.contigs.RAST.CDS.3228 or ERR2230072.contigs.RAST.CDS.783 or ERR2230072.contigs.RAST.CDS.341.
- 2 Phosphatidylglycerol (dihexadecanoyl, n-C16:0) <-> cardiolipin (tetrahexadecanoyl, n-C16:0) + Glycerol in the cytosol. palmitoyl-cardiolipin synthase (EC 2.7.8.-), encoded by ERR2230072.contigs.RAST.CDS.783 or ERR2230072.contigs.RAST.CDS.3228 or ERR2230072.contigs.RAST.CDS.197 or ERR2230072.contigs.RAST.CDS.341.
- 2 Phosphatidylglycerol (dioctadecanoyl, n-C18:0) <-> cardiolipin (tetraoctadecanoyl, n-C18:0) + Glycerol in the cytosol. stearoyl-cardiolipin synthase (EC 2.7.8.-), encoded by ERR2230072.contigs.RAST.CDS.341 or ERR2230072.contigs.RAST.CDS.783 or ERR2230072.contigs.RAST.CDS.3228 or ERR2230072.contigs.RAST.CDS.197.
- 2 Phosphatidylglycerol (12-methyl-tetradecanoyl, anteiso-C15) <-> cardiolipin (12-methyl-tetradecanoyl, anteiso-C15) + Glycerol in the cytosol. anteisopentadecanoyl-cardiolipin synthase (EC 2.7.8.-), encoded by ERR2230072.contigs.RAST.CDS.341 or ERR2230072.contigs.RAST.CDS.3228 or ERR2230072.contigs.RAST.CDS.197 or ERR2230072.contigs.RAST.CDS.783.
- 2 Phosphatidylglycerol (14-methyl-hexadecanoyl, anteiso-C17) <-> cardiolipin (14-methyl-hexadecanoyl, anteiso-C17) + Glycerol in the cytosol. anteisoheptadecanoyl-cardiolipin synthase (EC 2.7.8.-), encoded by ERR2230072.contigs.RAST.CDS.783 or ERR2230072.contigs.RAST.CDS.3228 or ERR2230072.contigs.RAST.CDS.197 or ERR2230072.contigs.RAST.CDS.341.
- 2 Phosphatidylglycerol (12-methyltridecanoyl, iso-C14) <-> cardiolipin (12-methyl-tridecanoyl, iso-C14) + Glycerol in the cytosol. isotetradecanoyl-cardiolipin synthase (EC 2.7.8.-), encoded by ERR2230072.contigs.RAST.CDS.341 or ERR2230072.contigs.RAST.CDS.783 or ERR2230072.contigs.RAST.CDS.197 or ERR2230072.contigs.RAST.CDS.3228.
- 2 Phosphatidylglycerol (13-methyltetradecanoyl, iso-C15) <-> cardiolipin (13-methyl-tetradecanoyl, iso-C15) + Glycerol in the cytosol. isopentadecanoyl-cardiolipin synthase (EC 2.7.8.-), encoded by ERR2230072.contigs.RAST.CDS.197 or ERR2230072.contigs.RAST.CDS.3228 or ERR2230072.contigs.RAST.CDS.783 or ERR2230072.contigs.RAST.CDS.341.
- 2 Phosphatidylglycerol (14-methylpentadecanoyl, iso-C16) <-> cardiolipin (14-methyl-pentadecanoyl, iso-C16) + Glycerol in the cytosol. isohexadecanoyl-cardiolipin synthase (EC 2.7.8.-), encoded by ERR2230072.contigs.RAST.CDS.341 or ERR2230072.contigs.RAST.CDS.783 or ERR2230072.contigs.RAST.CDS.3228 or ERR2230072.contigs.RAST.CDS.197.
- 2 Phosphatidylglycerol (15-methyl-hexadecanoyl, iso-C17) <-> cardiolipin (15-methyl-hexadecanoyl, iso-C17) + Glycerol in the cytosol. isoheptadecanoyl-cardiolipin synthase (EC 2.7.8.-), encoded by ERR2230072.contigs.RAST.CDS.783 or ERR2230072.contigs.RAST.CDS.197 or ERR2230072.contigs.RAST.CDS.3228 or ERR2230072.contigs.RAST.CDS.341.
- Glycerol + NAD+ -> glycerone + H+ + NADH in the cytosol. Glycerol dehydrogenase (EC 1.1.1.6), encoded by ERR2230072.contigs.RAST.CDS.888.
- ATP + Glycerol -> ADP + Glycerol 3-phosphate + H+ in the cytosol. Glycerol Kinase (EC 2.7.1.30), encoded by ERR2230072.contigs.RAST.CDS.3121.
- Dodecanoyl-ACP (n-C12:0ACP) + Glycerol 3-phosphate -> 1-acyl-sn-glycerol 3-phosphate(2-) + acyl carrier protein in the cytosol. glycerol-3-phosphate acyltransferase (C12:0) (EC 2.3.1.15), encoded by ERR2230072.contigs.RAST.CDS.3164 and ERR2230072.contigs.RAST.CDS.1983.
- 1-acyl-sn-glycerol 3-phosphate(2-) + Dodecanoyl-ACP (n-C12:0ACP) -> acyl carrier protein + 1,2-didodecanoyl-sn-glycerol 3-phosphate in the cytosol. 1-tetradecanoyl-sn-glycerol 3-phosphate O-acyltransferase (n-C12:0) (EC 2.3.1.51), encoded by ERR2230072.contigs.RAST.CDS.2221 or ERR2230072.contigs.RAST.CDS.962.
- CTP + H+ + 1,2-didodecanoyl-sn-glycerol 3-phosphate -> CDP-1,2-didodecanoylglycerol + Diphosphate in the cytosol. CDP-diacylglycerol synthetase (n-C12:0) (EC 2.7.7.41), encoded by ERR2230072.contigs.RAST.CDS.2046.
- CDP-1,2-didodecanoylglycerol + Glycerol 3-phosphate -> CMP + H+ + Phosphatidylglycerophosphate (didodecanoyl, n-C12:0) in the cytosol. Phosphatidylglycerol synthase (n-C12:0) (EC 2.7.8.5), encoded by ERR2230072.contigs.RAST.CDS.202 or ERR2230072.contigs.RAST.CDS.631 or ERR2230072.contigs.RAST.CDS.3215.
- H2O + Phosphatidylglycerophosphate (didodecanoyl, n-C12:0) -> Phosphatidylglycerol (didodecanoyl, n-C12:0) + phosphate in the cytosol. phosphatidylglycerol phosphate phosphatase (n-C14:0) (EC 3.1.3.27), encoded by ERR2230072.contigs.RAST.CDS.668.
- CDP-1,2-didodecanoylglycerol + L-serine -> CMP + H+ + phosphatidylserine (didodecanoyl, n-C12:0) in the cytosol. Phosphatidylserine syntase (n-C12:0) (EC 2.7.8.8), encoded by ERR2230072.contigs.RAST.CDS.2423.
- H+ + phosphatidylserine (didodecanoyl, n-C12:0) -> CO2 + phosphatidylethanolamine (didodecanoyl, n-C12:0) in the cytosol. Phosphatidylserine decarboxylase (n-C12:0) (EC 4.1.1.65), encoded by ERR2230072.contigs.RAST.CDS.2422.
- 1-acyl-sn-glycerol 3-phosphate(2-) + H2O -> laurate + Glycerol 3-phosphate + H+ in the cytosol. Lysophospholipase L1 (2-acylglycerophosphotidate, n-C12:0) (EC 3.1.1.5), encoded by ERR2230072.contigs.RAST.CDS.2719 or ERR2230072.contigs.RAST.CDS.1257.
- Glycerol 3-phosphate + Myristoyl-ACP (n-C14:0ACP) -> 1-tetradecanoyl-sn-glycerol 3-phosphate + acyl carrier protein in the cytosol. glycerol-3-phosphate acyltransferase (C14:0) (EC 2.3.1.15), encoded by ERR2230072.contigs.RAST.CDS.3164 and ERR2230072.contigs.RAST.CDS.1983.
- 1-tetradecanoyl-sn-glycerol 3-phosphate + Myristoyl-ACP (n-C14:0ACP) -> acyl carrier protein + 1,2-ditetradecanoyl-sn-glycerol 3-phosphate in the cytosol. 1-tetradecanoyl-sn-glycerol 3-phosphate O-acyltransferase (n-C14:0) (EC 2.3.1.51), encoded by ERR2230072.contigs.RAST.CDS.962 or ERR2230072.contigs.RAST.CDS.2221.
- 1-tetradecanoyl-sn-glycerol 3-phosphate + H2O -> Glycerol 3-phosphate + H+ + tetradecanoate (n-C14:0) in the cytosol. Lysophospholipase L1 (2-acylglycerophosphotidate, n-C14:0) (EC 3.1.1.5), encoded by ERR2230072.contigs.RAST.CDS.2719 or ERR2230072.contigs.RAST.CDS.1257.
- Glycerol 3-phosphate + cis-tetradec-7-enoyl-[acyl-carrier protein] (n-C14:1) -> 1-tetradec-7-enoyl-sn-glycerol 3-phosphate + acyl carrier protein in the cytosol. glycerol-3-phosphate acyltransferase (C14:1) (EC 2.3.1.15), encoded by ERR2230072.contigs.RAST.CDS.3164 and ERR2230072.contigs.RAST.CDS.1983.
- 1-tetradec-7-enoyl-sn-glycerol 3-phosphate + cis-tetradec-7-enoyl-[acyl-carrier protein] (n-C14:1) -> acyl carrier protein + 1,2-ditetradec-7-enoyl-sn-glycerol 3-phosphate in the cytosol. 1-tetradec-7-enoyl-sn-glycerol 3-phosphate O-acyltransferase (n-C14:1) (EC 2.3.1.51), encoded by ERR2230072.contigs.RAST.CDS.2221 or ERR2230072.contigs.RAST.CDS.962.
- CTP + H+ + 1,2-ditetradec-7-enoyl-sn-glycerol 3-phosphate -> CDP-1,2-ditetradec-7-enoylglycerol + Diphosphate in the cytosol. CDP-diacylglycerol synthetase (n-C14:1) (EC 2.7.7.41), encoded by ERR2230072.contigs.RAST.CDS.2046.
- CDP-1,2-ditetradec-7-enoylglycerol + Glycerol 3-phosphate -> CMP + H+ + Phosphatidylglycerophosphate (ditetradec-7-enoyl, n-C14:1) in the cytosol. Phosphatidylglycerol synthase (n-C14:1) (EC 2.7.8.5), encoded by ERR2230072.contigs.RAST.CDS.3215 or ERR2230072.contigs.RAST.CDS.202 or ERR2230072.contigs.RAST.CDS.631.
- H2O + Phosphatidylglycerophosphate (ditetradec-7-enoyl, n-C14:1) -> Phosphatidylglycerol (ditetradec-7-enoyl, n-C14:1) + phosphate in the cytosol. phosphatidylglycerol phosphate phosphatase (n-C14:1) (EC 3.1.3.27), encoded by ERR2230072.contigs.RAST.CDS.668.
- CDP-1,2-ditetradec-7-enoylglycerol + L-serine -> CMP + H+ + phosphatidylserine (ditetradec-7-enoyl, n-C14:1) in the cytosol. Phosphatidylserine syntase (n-C14:1) (EC 2.7.8.8), encoded by ERR2230072.contigs.RAST.CDS.2423.
- H+ + phosphatidylserine (ditetradec-7-enoyl, n-C14:1) -> CO2 + phosphatidylethanolamine (ditetradec-7-enoyl, n-C14:1) in the cytosol. Phosphatidylserine decarboxylase (n-C14:1) (EC 4.1.1.65), encoded by ERR2230072.contigs.RAST.CDS.2422.
- 1-tetradec-7-enoyl-sn-glycerol 3-phosphate + H2O -> Glycerol 3-phosphate + H+ + tetradecenoate (n-C14:1) in the cytosol. Lysophospholipase L1 (2-acylglycerophosphotidate, n-C14:1) (EC 3.1.1.5), encoded by ERR2230072.contigs.RAST.CDS.2719 or ERR2230072.contigs.RAST.CDS.1257.
- Glycerol 3-phosphate + Palmitoyl-ACP (n-C16:0ACP) -> 1-hexadecanoyl-sn-glycerol 3-phosphate + acyl carrier protein in the cytosol. glycerol-3-phosphate acyltransferase (C16:0) (EC 2.3.1.15), encoded by ERR2230072.contigs.RAST.CDS.3164 and ERR2230072.contigs.RAST.CDS.1983.
- 1-hexadecanoyl-sn-glycerol 3-phosphate + Palmitoyl-CoA (n-C16:0CoA) -> CoA + 1,2-dihexadecanoyl-sn-glycerol 3-phosphate in the cytosol. palmitoyl-1-acylglycerol-3-phosphate O-acyltransferase (EC 2.3.1.51), encoded by ERR2230072.contigs.RAST.CDS.2221 or ERR2230072.contigs.RAST.CDS.962.
- CTP + H+ + 1,2-dihexadecanoyl-sn-glycerol 3-phosphate -> CDP-1,2-dihexadecanoylglycerol + Diphosphate in the cytosol. CDP-diacylglycerol synthetase (n-C16:0) (EC 2.7.7.41), encoded by ERR2230072.contigs.RAST.CDS.2046.
- CDP-1,2-dihexadecanoylglycerol + Glycerol 3-phosphate -> CMP + H+ + Phosphatidylglycerophosphate (dihexadecanoyl, n-C16:0) in the cytosol. Phosphatidylglycerol synthase (n-C16:0) (EC 2.7.8.5), encoded by ERR2230072.contigs.RAST.CDS.3215 or ERR2230072.contigs.RAST.CDS.202 or ERR2230072.contigs.RAST.CDS.631.
- H2O + Phosphatidylglycerophosphate (dihexadecanoyl, n-C16:0) -> Phosphatidylglycerol (dihexadecanoyl, n-C16:0) + phosphate in the cytosol. phosphatidylglycerol phosphate phosphatase (n-C16:0) (EC 3.1.3.27), encoded by ERR2230072.contigs.RAST.CDS.668.
- CDP-1,2-dihexadecanoylglycerol + L-serine -> CMP + H+ + phosphatidylserine (dihexadecanoyl, n-C16:0) in the cytosol. Phosphatidylserine syntase (n-C16:0) (EC 2.7.8.8), encoded by ERR2230072.contigs.RAST.CDS.2423.
- H+ + phosphatidylserine (dihexadecanoyl, n-C16:0) -> CO2 + phosphatidylethanolamine (dihexadecanoyl, n-C16:0) in the cytosol. Phosphatidylserine decarboxylase (n-C16:0) (EC 4.1.1.65), encoded by ERR2230072.contigs.RAST.CDS.2422.
- 1-hexadecanoyl-sn-glycerol 3-phosphate + Palmitoyl-ACP (n-C16:0ACP) -> acyl carrier protein + 1,2-dihexadecanoyl-sn-glycerol 3-phosphate in the cytosol. 1-hexadecanoyl-sn-glycerol 3-phosphate O-acyltransferase (n-C16:0) (EC 2.3.1.51), encoded by ERR2230072.contigs.RAST.CDS.2221 or ERR2230072.contigs.RAST.CDS.962.
- 1-hexadecanoyl-sn-glycerol 3-phosphate + H2O -> Glycerol 3-phosphate + H+ + Hexadecanoate (n-C16:0) in the cytosol. Lysophospholipase L1 (2-acylglycerophosphotidate, n-C16:0) (EC 3.1.1.5), encoded by ERR2230072.contigs.RAST.CDS.2719 or ERR2230072.contigs.RAST.CDS.1257.
- Glycerol 3-phosphate + cis-hexadec-9-enoyl-[acyl-carrier protein] (n-C16:1) -> 1-hexadec-9-enoyl-sn-glycerol 3-phosphate + acyl carrier protein in the cytosol. glycerol-3-phosphate acyltransferase (C16:1) (EC 2.3.1.15), encoded by ERR2230072.contigs.RAST.CDS.1983 and ERR2230072.contigs.RAST.CDS.3164.
- 1-hexadec-9-enoyl-sn-glycerol 3-phosphate + cis-hexadec-9-enoyl-[acyl-carrier protein] (n-C16:1) -> acyl carrier protein + 1,2-dihexadec-9-enoyl-sn-glycerol 3-phosphate in the cytosol. 1-hexadec-7-enoyl-sn-glycerol 3-phosphate O-acyltransferase (n-C16:1) (EC 2.3.1.51), encoded by ERR2230072.contigs.RAST.CDS.962 or ERR2230072.contigs.RAST.CDS.2221.
- CTP + H+ + 1,2-dihexadec-9-enoyl-sn-glycerol 3-phosphate -> CDP-1,2-dihexadec-9-enoylglycerol + Diphosphate in the cytosol. CDP-diacylglycerol synthetase (n-C16:1) (EC 2.7.7.41), encoded by ERR2230072.contigs.RAST.CDS.2046.
- CDP-1,2-dihexadec-9-enoylglycerol + Glycerol 3-phosphate -> CMP + H+ + Phosphatidylglycerophosphate (dihexadec-9-enoyl, n-C16:1) in the cytosol. Phosphatidylglycerol synthase (n-C16:1) (EC 2.7.8.5), encoded by ERR2230072.contigs.RAST.CDS.202 or ERR2230072.contigs.RAST.CDS.631 or ERR2230072.contigs.RAST.CDS.3215.
- H2O + Phosphatidylglycerophosphate (dihexadec-9-enoyl, n-C16:1) -> Phosphatidylglycerol (dihexadec-9-enoyl, n-C16:1) + phosphate in the cytosol. phosphatidylglycerol phosphate phosphatase (n-C16:1) (EC 3.1.3.27), encoded by ERR2230072.contigs.RAST.CDS.668.
- CDP-1,2-dihexadec-9-enoylglycerol + L-serine -> CMP + H+ + phosphatidylserine (dihexadec-9-enoyl, n-C16:1) in the cytosol. Phosphatidylserine syntase (n-C16:1) (EC 2.7.8.8), encoded by ERR2230072.contigs.RAST.CDS.2423.
- H+ + phosphatidylserine (dihexadec-9-enoyl, n-C16:1) -> CO2 + phosphatidylethanolamine (dihexadec-9enoyl, n-C16:1) in the cytosol. Phosphatidylserine decarboxylase (n-C16:1) (EC 4.1.1.65), encoded by ERR2230072.contigs.RAST.CDS.2422.
- 1-hexadec-9-enoyl-sn-glycerol 3-phosphate + H2O -> Glycerol 3-phosphate + H+ + Hexadecenoate (n-C16:1) in the cytosol. Lysophospholipase L1 (2-acylglycerophosphotidate, n-C16:1) (EC 3.1.1.5), encoded by ERR2230072.contigs.RAST.CDS.2719 or ERR2230072.contigs.RAST.CDS.1257.
- Glycerol 3-phosphate + Octadecanoyl-ACP (n-C18:0ACP) -> 1-octadecanoyl-sn-glycerol 3-phosphate + acyl carrier protein in the cytosol. glycerol-3-phosphate acyltransferase (C18:0) (EC 2.3.1.15), encoded by ERR2230072.contigs.RAST.CDS.1983 and ERR2230072.contigs.RAST.CDS.3164.
- 1-octadecanoyl-sn-glycerol 3-phosphate + Stearoyl-CoA (n-C18:0CoA) -> CoA + 1,2-dioctadecanoyl-sn-glycerol 3-phosphate in the cytosol. stearoyl-1-acylglycerol-3-phosphate O-acyltransferase (EC 2.3.1.51), encoded by ERR2230072.contigs.RAST.CDS.2221 or ERR2230072.contigs.RAST.CDS.962.
- CTP + H+ + 1,2-dioctadecanoyl-sn-glycerol 3-phosphate -> CDP-1,2-dioctadecanoylglycerol + Diphosphate in the cytosol. CDP-diacylglycerol synthetase (n-C18:0) (EC 2.7.7.41), encoded by ERR2230072.contigs.RAST.CDS.2046.
- CDP-1,2-dioctadecanoylglycerol + Glycerol 3-phosphate -> CMP + H+ + Phosphatidylglycerophosphate (dioctadecanoyl, n-C18:0) in the cytosol. Phosphatidylglycerol synthase (n-C18:0) (EC 2.7.8.5), encoded by ERR2230072.contigs.RAST.CDS.3215 or ERR2230072.contigs.RAST.CDS.631 or ERR2230072.contigs.RAST.CDS.202.
- H2O + Phosphatidylglycerophosphate (dioctadecanoyl, n-C18:0) -> Phosphatidylglycerol (dioctadecanoyl, n-C18:0) + phosphate in the cytosol. phosphatidylglycerol phosphate phosphatase (n-C18:0) (EC 3.1.3.27), encoded by ERR2230072.contigs.RAST.CDS.668.
- CDP-1,2-dioctadecanoylglycerol + L-serine -> CMP + H+ + phosphatidylserine (dioctadecanoyl, n-C18:0) in the cytosol. Phosphatidylserine syntase (n-C18:0) (EC 2.7.8.8), encoded by ERR2230072.contigs.RAST.CDS.2423.
- H+ + phosphatidylserine (dioctadecanoyl, n-C18:0) -> CO2 + phosphatidylethanolamine (dioctadecanoyl, n-C18:0) in the cytosol. Phosphatidylserine decarboxylase (n-C18:0) (EC 4.1.1.65), encoded by ERR2230072.contigs.RAST.CDS.2422.
- 1-octadecanoyl-sn-glycerol 3-phosphate + Octadecanoyl-ACP (n-C18:0ACP) -> acyl carrier protein + 1,2-dioctadecanoyl-sn-glycerol 3-phosphate in the cytosol. 1-octadecanoyl-sn-glycerol 3-phosphate O-acyltransferase (n-C18:0) (EC 2.3.1.51), encoded by ERR2230072.contigs.RAST.CDS.2221 or ERR2230072.contigs.RAST.CDS.962.
- 1-octadecanoyl-sn-glycerol 3-phosphate + H2O -> Glycerol 3-phosphate + H+ + octadecanoate (n-C18:0) in the cytosol. Lysophospholipase L1 (2-acylglycerophosphotidate, n-C18:0) (EC 3.1.1.5), encoded by ERR2230072.contigs.RAST.CDS.2719 or ERR2230072.contigs.RAST.CDS.1257.
- Glycerol 3-phosphate + cis-octadec-11-enoyl-[acyl-carrier protein] (n-C18:1) -> 1-octadec-11-enoyl-sn-glycerol 3-phosphate + acyl carrier protein in the cytosol. glycerol-3-phosphate acyltransferase (C18:1) (EC 2.3.1.15), encoded by ERR2230072.contigs.RAST.CDS.3164 and ERR2230072.contigs.RAST.CDS.1983.
- 1-octadec-11-enoyl-sn-glycerol 3-phosphate + cis-octadec-11-enoyl-[acyl-carrier protein] (n-C18:1) -> acyl carrier protein + 1,2-dioctadec-11-enoyl-sn-glycerol 3-phosphate in the cytosol. 1-octadec-7-enoyl-sn-glycerol 3-phosphate O-acyltransferase (n-C18:1) (EC 2.3.1.51), encoded by ERR2230072.contigs.RAST.CDS.2221 or ERR2230072.contigs.RAST.CDS.962.
- CTP + H+ + 1,2-dioctadec-11-enoyl-sn-glycerol 3-phosphate -> CDP-1,2-dioctadec-11-enoylglycerol + Diphosphate in the cytosol. CDP-diacylglycerol synthetase (n-C18:1) (EC 2.7.7.41), encoded by ERR2230072.contigs.RAST.CDS.2046.
- CDP-1,2-dioctadec-11-enoylglycerol + Glycerol 3-phosphate -> CMP + H+ + Phosphatidylglycerophosphate (dioctadec-11-enoyl, n-C18:1) in the cytosol. Phosphatidylglycerol synthase (n-C18:1) (EC 2.7.8.5), encoded by ERR2230072.contigs.RAST.CDS.631 or ERR2230072.contigs.RAST.CDS.202 or ERR2230072.contigs.RAST.CDS.3215.
- H2O + Phosphatidylglycerophosphate (dioctadec-11-enoyl, n-C18:1) -> Phosphatidylglycerol (dioctadec-11-enoyl, n-C18:1) + phosphate in the cytosol. phosphatidylglycerol phosphate phosphatase (n-C18:1) (EC 3.1.3.27), encoded by ERR2230072.contigs.RAST.CDS.668.
- CDP-1,2-dioctadec-11-enoylglycerol + L-serine -> CMP + H+ + phosphatidylserine (dioctadec-11-enoyl, n-C18:1) in the cytosol. Phosphatidylserine syntase (n-C18:1) (EC 2.7.8.8), encoded by ERR2230072.contigs.RAST.CDS.2423.
- H+ + phosphatidylserine (dioctadec-11-enoyl, n-C18:1) -> CO2 + phosphatidylethanolamine (dioctadec-11-enoyl, n-C18:1) in the cytosol. Phosphatidylserine decarboxylase (n-C18:1) (EC 4.1.1.65), encoded by ERR2230072.contigs.RAST.CDS.2422.
- 1-octadec-11-enoyl-sn-glycerol 3-phosphate + H2O -> Glycerol 3-phosphate + H+ + octadecenoate (n-C18:1) in the cytosol. Lysophospholipase L1 (2-acylglycerophosphotidate, n-C18:1) (EC 3.1.1.5), encoded by ERR2230072.contigs.RAST.CDS.2719 or ERR2230072.contigs.RAST.CDS.1257.
- fa4coa,Anteiso-C15:0 CoA Anteisopentadecanoyl-CoA + Glycerol 3-phosphate + H+ -> 1-anteisopentadecanoyl-sn-glycerol 3-phosphate (12-methyl-tetradecanoyl, anteiso-C15) + CoA in the cytosol. anteisopentadecanoyl-glycerol-3-phosphate O-acyltransferase (EC 2.3.1.15), encoded by ERR2230072.contigs.RAST.CDS.1983 and ERR2230072.contigs.RAST.CDS.3164.
- 1-anteisopentadecanoyl-sn-glycerol 3-phosphate (12-methyl-tetradecanoyl, anteiso-C15) + fa4coa,Anteiso-C15:0 CoA Anteisopentadecanoyl-CoA -> CoA + H+ + 1,2-dianteisopentadecanoyl-sn-glycerol 3-phosphate (12-methyl-tetradecanoyl, anteiso-C15) in the cytosol. anteisopentadecanoyl-1-acylglycerol-3-phosphate O-acyltransferase (EC 2.3.1.51), encoded by ERR2230072.contigs.RAST.CDS.2221 or ERR2230072.contigs.RAST.CDS.962.
- CTP + H+ + 1,2-dianteisopentadecanoyl-sn-glycerol 3-phosphate (12-methyl-tetradecanoyl, anteiso-C15) -> CDP-1,2-dianteisopentadecanoylglycerol (12-methyl-tetradecanoyl, anteiso-C15) + Diphosphate in the cytosol. anteisopentadecanoyl-phosphatidate cytidylyltransferase (EC 2.7.7.41), encoded by ERR2230072.contigs.RAST.CDS.2046.
- CDP-1,2-dianteisopentadecanoylglycerol (12-methyl-tetradecanoyl, anteiso-C15) + Glycerol 3-phosphate -> CMP + H+ + Phosphatidylglycerophosphate (12-methyl-tetradecanoyl, anteiso-C15) in the cytosol. anteisopentadecanoyl-CDPdiacylglycerolsn-glycerol-3-phosphate 3-phosphatidyltransferase (EC 2.7.8.5), encoded by ERR2230072.contigs.RAST.CDS.631 or ERR2230072.contigs.RAST.CDS.202 or ERR2230072.contigs.RAST.CDS.3215.
- H2O + Phosphatidylglycerophosphate (12-methyl-tetradecanoyl, anteiso-C15) -> Phosphatidylglycerol (12-methyl-tetradecanoyl, anteiso-C15) + phosphate in the cytosol. anteisopentadecanoyl-Phosphatidylglycerophosphate phosphohydrolase (EC 3.1.3.27), encoded by ERR2230072.contigs.RAST.CDS.668.
- CDP-1,2-dianteisopentadecanoylglycerol (12-methyl-tetradecanoyl, anteiso-C15) + L-serine -> CMP + H+ + Phosphatidylserine (12-methyl-tetradecanoyl, anteiso-C15) in the cytosol. anteisopentadecanoyl-CDPdiacylglycerol-serine O-phosphatidyltransferase (EC 2.7.8.8), encoded by ERR2230072.contigs.RAST.CDS.2423.